One subsystem of Arnold2014_WT_Cntl_Loopless_100220 (HAHerrmann/FluxSamplingCol0Fum2), a genome-scale metabolic model of Arabidopsis thaliana: 4 reactions and 11 genes.

reaction | equation | compartment | EC | gene rule | PMID
ATP sulfurylase | Sulfate + ATP => Adenosine 5-phosphosulfate + Diphosphate, Pyrophosphate | chloroplast | 2.7.7.4 | 4*(APS1 or APS2 or APS3 or APS4) | -
APS reductase | Adenosine 5-phosphosulfate + 2 Glutathione => Sulfite + H+, proton + Glutathione disulfide + Adenosine 5-phosphate | chloroplast | 1.8.4.9 | APR1 or APR2 or APR3 | -
GSSG reductase | Glutathione disulfide + H+, proton + NADPH => NADP+ + 2 Glutathione | chloroplast | 1.8.1.7 | 2*(GR) | -
SO3 reductase | 3 Reduced ferredoxin + 7 H+, proton + Sulfite => 3 Oxidized ferredoxin + Hydrogen sulfide + 3 H2O, water | chloroplast | 1.8.7.1 | SIR | -

Subsystem: sulfur assimilation